One subsystem of Mergem of draft translated to metanetx (mergem v1.1.0) (natJimenez/eukaryo_methods), a genome-scale metabolic model of an organism or community that the file does not name: 6 reactions and 8 genes.
The model file names no subsystems; reactions are grouped by the subsystem or pathway that their identifiers have in BiGG, VMH, KEGG or MetaCyc, so a group may be only a fragment of its pathway.

1. N2-acetyl-L-ornithine:2-oxoglutarate 5-aminotransferase
   N-acetyl-L-ornithine + 2-oxoglutarate <-> L-glutamate + N-acetyl-L-glutamate 5-semialdehyde  (cytosol)
   Genes: gp_EGW__ZERO____ZERO____EIGHT____SEVEN____THREE______FOUR____SIX______ONE__

2. N-acetylglutamate synthase
   L-glutamate + acetyl-CoA <-> H+ + N-acetyl-L-glutamate + CoA  (cytosol)
   Genes: gp_EGW__ZERO____EIGHT____ONE____SIX____SIX______FOUR____SIX______ONE__

3. carbamoyl phosphate synthetase
   2 ATP + L-glutamine + hydrogencarbonate + H2O -> L-glutamate + carbamoyl phosphate + 2 ADP + phosphate + 2 H+  (cytosol)
   Genes: gp_EGV__NINE____ONE____NINE____FOUR____TWO______FOUR____SIX______ONE__ or gp_EGV__NINE____FIVE____EIGHT____SEVEN____ONE______FOUR____SIX______ONE__

4. ornithine carbamoyltransferase
   L-ornithine + carbamoyl phosphate <-> H+ + L-citrulline + phosphate  (cytosol)
   Genes: gp_EGV__NINE____SIX____FIVE____FOUR____THREE______FOUR____SIX______ONE__

5. argininosuccinate synthase
   L-aspartate + L-citrulline + ATP -> H+ + L-arginino-succinate + diphosphate + AMP  (cytosol)
   Genes: gp_EGW__ONE____FOUR____FIVE____EIGHT____SIX______FOUR____SIX______ONE__ or gp_EGW__ONE____FOUR____ZERO____SIX____ZERO______FOUR____SIX______ONE__

6. argininosuccinate lyase
   L-arginino-succinate <-> fumarate + L-arginine  (cytosol)
   Genes: gp_EGW__ONE____TWO____SIX____SIX____SIX______FOUR____SIX______ONE__

Subsystem: L-arginine biosynthesis II (acetyl cycle)